iCTH775 (maranasgroup/iCTH669): Peptidoglycan Metabolism
Organism: an organism or community that the file does not name
4 reactions and 2 genes.
The model file names no subsystems; reactions are grouped by the subsystem or pathway that their identifiers have in BiGG, VMH, KEGG or MetaCyc, so a group may be only a fragment of its pathway.

reaction | equation | compartment | EC | gene rule | PMID
UDP-N-acetylglucosamine-N-acetylmuramyl-(pentapeptide)pyrophosphoryl-undecaprenol N-acetylglucosamine transferase | MurAcoyl L Ala D gamma Glu L Lys D Ala D Ala diphospho undecaprenol c + UDP N acetylglucosamine c -> Undecaprenyl diphospho N acetylmuramoyl N acetylglucosamine L alanyl gamma D glutamyl L lysyl D alanyl D alanine c + UDP_c + H plus c | cytosol | 2.4.1.227 | CLO1313_RS06310_CDS_1 | -
Glutamine synthetase (uaaGgla) | ATP_c + NH3_c + Undecaprenyl diphospho N acetylmuramoyl N acetylglucosamine L alanyl gamma D glutamyl L lysyl D alanyl D alanine c -> ADP_c + H plus c + Phosphate_c + Undecaprenyl diphospho N acetylmuramoyl N acetylglucosamine L alanyl D isoglutaminyl L lysyl D alanyl D alanine c | cytosol | 6.3.5.- | - | -
UDP-N-acetylmuramoyl-L-alanyl-D-glutamyl-L-lysine synthetase (gamma-glutamate) | ATP_c + L Lysine c + UDP N acetylmuramoyl L alanyl D glutamate c -> ADP_c + H plus c + Phosphate_c + UDP N acetylmuramoyl L alanyl gamma D glutamyl L lysine c | cytosol | 6.3.2.7 | - | -
UDP-N-acetylmuramoyl-L-alanyl-D-glutamyl-L-lysyl-D-alanyl-D-alanine synthetase (gamma-glutamate) | ATP_c + Ala Ala c + UDP N acetylmuramoyl L alanyl gamma D glutamyl L lysine c -> ADP_c + H plus c + Phosphate_c + UDPMurAcoyl L Ala D gamma Glu L Lys D Ala D Ala c | cytosol | 6.3.2.10 | CLO1313_RS06295_CDS_1 | -

Genes: CLO1313_RS06295_CDS_1, CLO1313_RS06310_CDS_1